A KEGG organism pathway
Organism: Chlamydia trachomatis L2/434/Bu (Prokaryotes > Bacteria > Chlamydiota > Chlamydia)
The steps and any description are KEGG's general ones. This genome's genes are matched to them by orthology.

## Reaction sequence 1
1. Phosphatidate => CDP-diacylglycerol. CTP + Phosphatidate <=> Diphosphate + CDP-diacylglycerol (R01799, EC 2.7.7.41). Catalysed by phosphatidate cytidylyltransferase: cdsA (CTL0711).
2. CDP-diacylglycerol => Phosphatidylserine. CDP-diacylglycerol + L-Serine <=> CMP + Phosphatidylserine (R01800, EC 2.7.8.8). Catalysed by CDP-diacylglycerol---serine O-phosphatidyltransferase: pssA (CTL0198).
3. Phosphatidylserine => Phosphatidylethanolamine. Phosphatidylserine <=> Phosphatidylethanolamine + CO2 (R02055, EC 4.1.1.65). Catalysed by phosphatidylserine decarboxylase: psdD (CTL0068).

## Further reactions
sn-Glycerol 3-phosphate <=> Glycerone phosphate. sn-Glycerol 3-phosphate + NAD+ <=> Glycerone phosphate + NADH + H+ (R00842, EC 1.1.1.94). Catalysed by glycerol-3-phosphate dehydrogenase (NAD(P)+): gpdA (CTL0083).
1-Acyl-sn-glycerol 3-phosphate => Phosphatidate. Phosphatidate + CoA <=> 1-Acyl-sn-glycerol 3-phosphate + Acyl-CoA (R02241, EC 2.3.1.51). Catalysed by 1-acyl-sn-glycerol-3-phosphate acyltransferase: CTL0144, plsC (CTL0713).
sn-Glycerol 3-phosphate <=> Glycerone phosphate. sn-Glycerol 3-phosphate + NADP+ <=> Glycerone phosphate + NADPH + H+ (R00844, EC 1.1.1.94). Catalysed by glycerol-3-phosphate dehydrogenase (NAD(P)+): gpdA.
sn-Glycerol 3-phosphate => 1-Acyl-sn-glycerol 3-phosphate. sn-Glycerol 3-phosphate + Acyl-CoA <=> 1-Acyl-sn-glycerol 3-phosphate + CoA (R00851, EC 2.3.1.15). Catalysed by glycerol-3-phosphate O-acyltransferase: plsB (CTL0176).
CDP-diacylglycerol => Phosphatidylglycerophosphate. CDP-diacylglycerol + sn-Glycerol 3-phosphate <=> CMP + Phosphatidylglycerophosphate (R01801, EC 2.7.8.5). Catalysed by CDP-diacylglycerol---glycerol-3-phosphate 3-phosphatidyltransferase: pgsA (CTL0166), pgsA (CTL0757).

The pathway described above: Glycerophospholipid metabolism - Chlamydia trachomatis L2/434/Bu
KEGG pathway ctb00564
Class: Metabolism > Lipid metabolism

## Modules complete in this genome
Phosphatidylethanolamine (PE) biosynthesis, PA => PS => PE (M00093)
